Vitamins and Cofactor Biosynthesis in an organism or community that the file does not name
Subsystem of SRR9220087.asm1 (Gibbons-Lab/2021_microbiome_course_data), a genome-scale metabolic model of an organism or community that the file does not name. It holds 7 reactions and 4 genes.
The model file names no subsystems; reactions are grouped by the subsystem or pathway that their identifiers have in BiGG, VMH, KEGG or MetaCyc, so a group may be only a fragment of its pathway.

1. Adenosylcobinamide-phosphate synthase, EC 6.3.1.10
   Adenosyl-cobyric acid + 1-Aminopropan-2-ol + ATP → Adenosyl cobinamide + ADP + H+ + Phosphate  (cytosol)
   Genes: k141_16_9

2. Adenosylcobinamide-phosphate synthase, EC 6.3.1.10
   Adenosyl-cobyric acid + D-1-Aminopropan-2-ol O-phosphate + ATP → Adenosyl cobinamide phosphate + ADP + H+ + Phosphate  (cytosol)
   Genes: k141_16_9

3. Hydroxymethylpyrimidine kinase (CTP)
   4-Amino-5-hydroxymethyl-2-methylpyrimidine + CTP → 4-Amino-2-methyl-5-phosphomethylpyrimidine + CDP + H+  (cytosol)
   Genes: k141_85_33

4. Hydroxymethylpyrimidine kinase (UTP)
   4-Amino-5-hydroxymethyl-2-methylpyrimidine + UTP → 4-Amino-2-methyl-5-phosphomethylpyrimidine + H+ + UDP  (cytosol)
   Genes: k141_85_33

5. Hydroxymethylpyrimidine kinase (GTP)
   4-Amino-5-hydroxymethyl-2-methylpyrimidine + GTP → 4-Amino-2-methyl-5-phosphomethylpyrimidine + GDP + H+  (cytosol)
   Genes: k141_85_33

6. 5,10-methylenetetrahydrofolate reductase (FADH2), EC 1.7.99.5
   FADH2 + H+ + 5,10-Methylenetetrahydrofolate → 5-Methyltetrahydrofolate + FAD  (cytosol)
   Genes: k141_26_25

7. Phosphopantothenate-cysteine ligase, EC 6.3.2.5
   D-4'-Phosphopantothenate + CTP + L-Cysteine → N-((R)-4-Phosphopantothenoyl)-L-cysteine + CDP + H+ + Phosphate  (cytosol)
   Genes: k141_59_2